Pathway: Taurine and hypotaurine metabolism - Streptomyces sp. S1D4-11
KEGG pathway stsd00430
Organism: Streptomyces sp. S1D4-11 (Prokaryotes > Bacteria > Actinomycetota > Streptomyces)
Genes are placed on KEGG's reference pathway by orthology. The organism may not use every step.
Class: Metabolism > Metabolism of other amino acids

## Phosphate acetyltransferase-acetate kinase pathway, acetyl-CoA => acetate (module M00579, complete in this genome)
1) Acetyl-CoA <=> Acetyl phosphate. Acetyl-CoA + Orthophosphate <=> CoA + Acetyl phosphate (R00230, EC 2.3.1.8). Catalysed by phosphate acetyltransferase: pta (HEP87_35685).
2) Acetyl phosphate <=> Acetate. ATP + Acetate <=> ADP + Acetyl phosphate (R00315, EC 2.7.2.1). Catalysed by acetate kinase: HEP87_35680.

## Further reactions
* L-Cysteate => Taurine. L-Cysteate <=> Taurine + CO2 (R01682, EC 4.1.1.15). Catalysed by glutamate decarboxylase: HEP87_30030, HEP87_41275.
* 2-Oxoglutarate + Taurine => L-Glutamate + Sulfoacetaldehyde. Taurine + 2-Oxoglutarate <=> Sulfoacetaldehyde + L-Glutamate (R01684, EC 2.6.1.55). Catalysed by taurine---2-oxoglutarate transaminase: HEP87_29280.
* L-Glutamate => 2-Oxoglutarate. L-Glutamate + NAD+ + H2O <=> 2-Oxoglutarate + Ammonia + NADH + H+ (R00243, EC 1.4.1.2). Catalysed by glutamate dehydrogenase: HEP87_22465.
* Taurine => 5-L-Glutamyl-taurine. (5-L-Glutamyl)-peptide + Taurine <=> Peptide + 5-L-Glutamyl-taurine (R01687, EC 2.3.2.2). Catalysed by gamma-glutamyltranspeptidase / glutathione hydrolase: ggt (HEP87_41930).
* Taurine => Aminoacetaldehyde + Sulfite. Taurine + 2-Oxoglutarate + Oxygen <=> Sulfite + Aminoacetaldehyde + Succinate + CO2 (R05320, EC 1.14.11.17). Catalysed by taurine dioxygenase: HEP87_29450.
* L-Alanine <=> Pyruvate. L-Alanine + NAD+ + H2O <=> Pyruvate + Ammonia + NADH + H+ (R00396, EC 1.4.1.1). Catalysed by alanine dehydrogenase: ald (HEP87_14430).
* 3-Sulfino-L-alanine => Hypotaurine. 3-Sulfino-L-alanine <=> Hypotaurine + CO2 (R02466, EC 4.1.1.15). Catalysed by glutamate decarboxylase: HEP87_30030, HEP87_41275.

## Modules complete in this genome
* Phosphate acetyltransferase-acetate kinase pathway, acetyl-CoA => acetate (M00579)
